Unified Creole Potato Metabolic Model (oquinterol/GEMs-Phureja-Creole): Carbon fixation in photosynthetic organisms
Organism: an organism or community that the file does not name
7 reactions and 37 genes.
The model file names no subsystems; reactions are grouped by the subsystem or pathway that their identifiers have in BiGG, VMH, KEGG or MetaCyc, so a group may be only a fragment of its pathway.

reaction | equation | compartment | EC | gene rule | PMID
rxn00018_x0: D-Ribulose 1,5-bisphosphate carboxy-lyase (dimerizing) | H2O + CO2 + D-Ribulose 1,5-bisphosphate ⇌ 2 H+ + 2 3-Phosphoglycerate | compartment x0 | 4.1.1.39 | g103683.t1 or g106415.t1 or g139171.t1 or g196785.t1 or g197803.t1 or g197805.t1 or g30702.t1 or g33351.t1 or g33353.t1 or g33354.t1 or g35173.t1 or g49796.t1 or g80289.t1 or g84008.t1 | -
rxn01111_d0: ATP:D-ribulose-5-phosphate 1-phosphotransferase | ATP + D-Ribulose5-phosphate ⇌ ADP + H+ + D-Ribulose 1,5-bisphosphate | d0 | 2.7.1.19 | g137633.t1 | -
rxn00018_d0: D-Ribulose 1,5-bisphosphate carboxy-lyase (dimerizing) | H2O + CO2 + D-Ribulose 1,5-bisphosphate ⇌ 2 H+ + 2 3-Phosphoglycerate | d0 | 4.1.1.39 | g103683.t1 or g106415.t1 or g139171.t1 or g196785.t1 or g197803.t1 or g197805.t1 or g30702.t1 or g33351.t1 or g33353.t1 or g33354.t1 or g35173.t1 or g49796.t1 or g80289.t1 or g84008.t1 | -
rxn01334_c0: Sedoheptulose 1,7-bisphosphate D-glyceraldehyde-3-phosphate-lyase | Sedoheptulose 1,7-bisphosphate ⇌ Glycerone-phosphate + D-Erythrose4-phosphate | cytosol | 4.1.2.-, 4.1.2.13 | g139177.t1 or g171247.t1 or g173224.t1 or g174079.t1 or g24400.t1 or g27965.t1 or g28691.t1 or g30474.t1 or g33187.t1 or g69669.t1 or g70138.t1 or g72332.t1 or g98050.t1 | -
rxn01334_d0: Sedoheptulose 1,7-bisphosphate D-glyceraldehyde-3-phosphate-lyase | Sedoheptulose 1,7-bisphosphate ⇌ Glycerone-phosphate + D-Erythrose4-phosphate | d0 | 4.1.2.-, 4.1.2.13 | g139177.t1 or g171247.t1 or g173224.t1 or g174079.t1 or g24400.t1 or g27965.t1 or g28691.t1 or g30474.t1 or g33187.t1 or g69669.t1 or g70138.t1 or g72332.t1 or g98050.t1 | -
rxn01345_c0: Sedoheptulose 1,7-bisphosphate 1-phosphohydrolase | H2O + Sedoheptulose 1,7-bisphosphate ⇌ Phosphate + Sedoheptulose7-phosphate | cytosol | 3.1.3.11, 3.1.3.37 | g131196.t1 or g138813.t1 or g172475.t1 or g172476.t1 or g188947.t1 or g23843.t1 or g65977.t1 or g67544.t1 or g86420.t1 | -
rxn01345_d0: Sedoheptulose 1,7-bisphosphate 1-phosphohydrolase | H2O + Sedoheptulose 1,7-bisphosphate ⇌ Phosphate + Sedoheptulose7-phosphate | d0 | 3.1.3.11, 3.1.3.37 | g131196.t1 or g138813.t1 or g172475.t1 or g172476.t1 or g188947.t1 or g23843.t1 or g65977.t1 or g67544.t1 or g86420.t1 | -

Genes: g103683.t1, g106415.t1, g139171.t1, g196785.t1, g197803.t1, g197805.t1, g30702.t1, g33351.t1, g33353.t1, g33354.t1, g35173.t1, g49796.t1, g80289.t1, g84008.t1, g137633.t1, g139177.t1, g171247.t1, g173224.t1, g174079.t1, g24400.t1, g27965.t1, g28691.t1, g30474.t1, g33187.t1, g69669.t1, g70138.t1, g72332.t1, g98050.t1, g131196.t1, g138813.t1, g172475.t1, g172476.t1, g188947.t1, g23843.t1, g65977.t1, g67544.t1, g86420.t1